Purine metabolism in an organism or community that the file does not name
Subsystem of GCF_020709335.1 (pascalaldo/bigg_models_data), a genome-scale metabolic model of an organism or community that the file does not name. It holds 8 reactions and 4 genes.
The model file names no subsystems; reactions are grouped by the subsystem or pathway that their identifiers have in BiGG, VMH, KEGG or MetaCyc, so a group may be only a fragment of its pathway.

1. DGTP:pyruvate 2-O-phosphotransferase, cytosol, EC 2.7.1.40
   DGDP + H+ + Phosphoenolpyruvate -> DGTP + Pyruvate  (cytosol)
   Genes: CLOINNGCF_020709335_08035

2. ANTDR
   ATP + Reduced FMN -> DATP + FMN C17H19N4O9P + H2O  (cytosol)
   Genes: CLOINNGCF_020709335_02725

3. ATAH_1
   Allantoate + H2O <-> (-)-Ureidoglycolate + Urea  (cytosol)

4. GDPDPKE
   ATP + GTP + 6 H+ -> AMP + PppGpp  (cytosol)
   Genes: CLOINNGCF_020709335_04815

5. PPGPPDPE
   H2O + PppGpp -> GTP + 7 H+ + Diphosphate  (cytosol)
   Genes: CLOINNGCF_020709335_04815

6. Nucleoside diphosphate kinase  ATPIDP, EC 2.7.4.6
   ATP + IDP <-> ADP + ITP  (cytosol)
   Genes: CLOINNGCF_020709335_06690

7. RNTR2_2
   Reduced FMN + GTP -> DGTP + FMN C17H19N4O9P + H2O  (cytosol)
   Genes: CLOINNGCF_020709335_02725

8. DATP:pyruvate O2-phosphotransferase Purine metabolism EC:2.7.1.40
   DADP + H+ + Phosphoenolpyruvate -> DATP + Pyruvate  (cytosol)
   Genes: CLOINNGCF_020709335_08035